Results_151006_Aerobic_0.25_iMM904_NADcorrected_1127_FTHFLm_Rintala_Aerobic_g_m_n_c (tlawrence3/Tasmanian-Devil): Cholesterol metabolism
Organism: Saccharomyces cerevisiae S288C
4 reactions and 5 genes.
The model file names no subsystems; reactions are grouped by the subsystem or pathway that their identifiers have in BiGG, VMH, KEGG or MetaCyc, so a group may be only a fragment of its pathway.

- Farnesyl_diphosphate + Isopentenyl_diphosphate => Geranylgeranyl_diphosphate in the cytosol. Farnesyltranstransferase (EC 2.5.1.29), encoded by BTS1 [YPL069C].
- Coenzyme_A + Hydroxymethylglutaryl_CoA <=> Acetoacetyl_CoA + Acetyl_CoA in the cytosol. Hydroxymethylglutaryl CoA synthase (EC 2.3.3.10), encoded by ERG13 [YML126C].
- Lanosterol => 4 4 dimethylcholesta 8 14 24 trienol + Formate in the cytosol. Cytochrome P450 lanosterol 14 alpha demethylase  NADP, encoded by ERG11 [YHR007C] and NCP1 [YHR042W].
- Squalene => S Squalene 2 3 epoxide in the endoplasmic reticulum. Squalene epoxidase  endoplasmic reticular  NADP (EC 1.14.13.132, 1.14.14.17, 1.14.99.7), encoded by ERG1 [YGR175C] and NCP1 [YHR042W].